A KEGG organism pathway
Organism: Corynebacterium diphtheriae VA01 (Prokaryotes > Bacteria > Actinomycetota > Corynebacterium)
Derived from the reference map by orthology, which does not show that the pathway is active here.

## Reaction sequence 1
1) Cob(II)yrinate a,c diamide => Adenosyl cobyrinate a,c diamide. 2 ATP + 2 Cob(II)yrinate a,c diamide + [Reduced NADPH---hemoprotein reductase] <=> 2 Triphosphate + 2 Adenosyl cobyrinate a,c diamide + [Oxidized NADPH---hemoprotein reductase] (R12184, EC 2.5.1.17). Catalysed by cob(I)alamin adenosyltransferase: CDVA01_1734; cob(I)alamin adenosyltransferase: CDVA01_1372.
2) Adenosyl cobyrinate a,c diamide => Adenosyl cobyrinate hexaamide. Adenosyl cobyrinate a,c diamide + 4 L-Glutamine + 4 ATP + 4 H2O <=> Adenosyl cobyrinate hexaamide + 4 L-Glutamate + 4 Orthophosphate + 4 ADP (R05225, EC 6.3.5.10). Catalysed by adenosylcobyric acid synthase: cobQ (CDVA01_1378).
3) Adenosyl cobyrinate hexaamide => Adenosyl cobinamide. ATP + Adenosyl cobyrinate hexaamide + (R)-1-Aminopropan-2-ol <=> ADP + Orthophosphate + Adenosyl cobinamide (R07302, EC 6.3.1.10). Catalysed by adenosylcobinamide-phosphate synthase: CDVA01_1545.
4) Adenosyl cobinamide => Adenosyl cobinamide phosphate. Adenosyl cobinamide + ATP <=> Adenosyl cobinamide phosphate + ADP (R05221, EC 2.7.1.156). Catalysed by adenosylcobinamide kinase / adenosylcobinamide-phosphate guanylyltransferase: cobU (CDVA01_1506). Alternatively: Adenosyl cobinamide + GTP <=> Adenosyl cobinamide phosphate + GDP (R06558, EC 2.7.1.156). Catalysed by adenosylcobinamide kinase / adenosylcobinamide-phosphate guanylyltransferase: cobU.
Alternative to steps 3-4: Adenosyl cobyrinate hexaamide => Adenosyl cobinamide phosphate. Adenosyl cobyrinate hexaamide + D-1-Aminopropan-2-ol O-phosphate + ATP <=> Adenosyl cobinamide phosphate + ADP + Orthophosphate (R06529, EC 6.3.1.10). Catalysed by adenosylcobinamide-phosphate synthase: CDVA01_1545.
5) Adenosyl cobinamide phosphate => Adenosine-GDP-cobinamide. Adenosyl cobinamide phosphate + GTP <=> Adenosine-GDP-cobinamide + Diphosphate (R05222, EC 2.7.7.62). Catalysed by adenosylcobinamide kinase / adenosylcobinamide-phosphate guanylyltransferase: cobU.
6) New starting compound: Dimethylbenzimidazole => N1-(5-Phospho-alpha-D-ribosyl)-5,6-dimethylbenzimidazole. Nicotinate D-ribonucleotide + Dimethylbenzimidazole <=> Nicotinate + N1-(5-Phospho-alpha-D-ribosyl)-5,6-dimethylbenzimidazole + H+ (R04148, EC 2.4.2.21). Catalysed by nicotinate-nucleotide--dimethylbenzimidazole phosphoribosyltransferase: cobT (CDVA01_1507).
7) N1-(5-Phospho-alpha-D-ribosyl)-5,6-dimethylbenzimidazole => alpha-Ribazole. N1-(5-Phospho-alpha-D-ribosyl)-5,6-dimethylbenzimidazole + H2O <=> alpha-Ribazole + Orthophosphate (R04594, EC 3.1.3.73). Catalysed by ribonuclease H / adenosylcobalamin/alpha-ribazole phosphatase: rnhA (CDVA01_1538).
8) Adenosine-GDP-cobinamide + alpha-Ribazole => Cobamide coenzyme. Cobamide coenzyme + GMP <=> Adenosine-GDP-cobinamide + alpha-Ribazole (R05223, EC 2.7.8.26). Catalysed by adenosylcobinamide-GDP ribazoletransferase: cobS (CDVA01_1508).

## Reaction sequence 2
1) L-Glutamyl-tRNA(Glu) => (S)-4-Amino-5-oxopentanoate. L-Glutamyl-tRNA(Glu) + NADPH + H+ <=> (S)-4-Amino-5-oxopentanoate + tRNA(Glu) + NADP+ (R04109, EC 1.2.1.70). Catalysed by glutamyl-tRNA reductase: hemA (CDVA01_0294).
2) (S)-4-Amino-5-oxopentanoate => 5-Aminolevulinate. 5-Aminolevulinate <=> (S)-4-Amino-5-oxopentanoate (R02272, EC 5.4.3.8). Catalysed by glutamate-1-semialdehyde 2,1-aminomutase: hemL (CDVA01_0303).
3) 5-Aminolevulinate => Porphobilinogen. 2 5-Aminolevulinate <=> Porphobilinogen + 2 H2O (R00036, EC 4.2.1.24). Catalysed by porphobilinogen synthase: hemB (CDVA01_0297).
4) Porphobilinogen => Hydroxymethylbilane. 4 Porphobilinogen + H2O <=> Hydroxymethylbilane + 4 Ammonia (R00084, EC 2.5.1.61). Catalysed by hydroxymethylbilane synthase: hemC (CDVA01_0295).
5) Hydroxymethylbilane => Uroporphyrinogen III. Hydroxymethylbilane <=> Uroporphyrinogen III + H2O (R03165, EC 4.2.1.75). Catalysed by uroporphyrinogen III methyltransferase / synthase: hemD (CDVA01_0296).
6) Uroporphyrinogen III => Coproporphyrinogen III. Uroporphyrinogen III <=> Coproporphyrinogen III + 4 CO2 (R03197, EC 4.1.1.37). Catalysed by uroporphyrinogen decarboxylase: hemE (CDVA01_0301).
7) Coproporphyrinogen III => Coproporphyrin III. Coproporphyrinogen III + 3 Oxygen <=> Coproporphyrin III + 3 Hydrogen peroxide (R04178, EC 1.3.3.15). Catalysed by protoporphyrinogen/coproporphyrinogen III oxidase: hemG (CDVA01_0302).
8) Coproporphyrin III => Fe-coproporphyrin III. Fe-coproporphyrin III + 2 H+ <=> Coproporphyrin III + Fe2+ (R11329, EC 4.99.1.9). Catalysed by protoporphyrin/coproporphyrin ferrochelatase: hemH (CDVA01_1151).
9) Fe-coproporphyrin III => Heme. Fe-coproporphyrin III + 2 Hydrogen peroxide <=> Heme + 2 CO2 + 4 H2O (R11522, EC 1.3.98.5). Catalysed by hydrogen peroxide-dependent heme synthase: CDVA01_1279.

## Reaction sequence 3
1) Uroporphyrinogen III => Precorrin 2. 2 S-Adenosyl-L-methionine + Uroporphyrinogen III <=> 2 S-Adenosyl-L-homocysteine + Precorrin 2 (R03194, EC 2.1.1.107). Catalysed by uroporphyrin-III C-methyltransferase: CDVA01_1367; uroporphyrinogen III methyltransferase / synthase: hemD.
2) Precorrin 2 => Precorrin 3A. S-Adenosyl-L-methionine + Precorrin 2 <=> S-Adenosyl-L-homocysteine + Precorrin 3A + H+ (R03948, EC 2.1.1.130). Catalysed by precorrin-2 C20-methyltransferase / precorrin-3B C17-methyltransferase: cobIJ (CDVA01_1103).
3) Precorrin 3A => Precorrin 3B. Precorrin 3A + Oxygen + NADH + H+ <=> Precorrin 3B + NAD+ + H2O (R05217, EC 1.14.13.83). Catalysed by precorrin-3B synthase: CDVA01_1101.
4) Precorrin 3B => Precorrin 4. S-Adenosyl-L-methionine + Precorrin 3B <=> S-Adenosyl-L-homocysteine + Precorrin 4 (R05180, EC 2.1.1.131). Catalysed by precorrin-2 C20-methyltransferase / precorrin-3B C17-methyltransferase: cobIJ.
5) Precorrin 4 => Precorrin 5. S-Adenosyl-L-methionine + Precorrin 4 <=> S-Adenosyl-L-homocysteine + Precorrin 5 (R05181, EC 2.1.1.133). Catalysed by precorrin-4/cobalt-precorrin-4 C11-methyltransferase: cobM (CDVA01_1105).
6) Precorrin 5 => Precorrin 6X. Precorrin 6X + Acetate + S-Adenosyl-L-homocysteine <=> Precorrin 5 + S-Adenosyl-L-methionine + H2O (R05219, EC 2.1.1.152). Catalysed by precorrin-6A synthase: CDVA01_0702.
7) Precorrin 6X => Precorrin 6Y. Precorrin 6Y + NADP+ <=> Precorrin 6X + NADPH + H+ (R05150, EC 1.3.1.54). Catalysed by precorrin-6A/cobalt-precorrin-6A reductase: cobK (CDVA01_1104).
8) Precorrin 6Y => Precorrin 8X. 2 S-Adenosyl-L-methionine + Precorrin 6Y <=> 2 S-Adenosyl-L-homocysteine + Precorrin 8X + CO2 (R05149, EC 2.1.1.132). Catalysed by precorrin-6B C5,15-methyltransferase / cobalt-precorrin-6B C5,C15-methyltransferase: cobL (CDVA01_1106).
9) Precorrin 8X <=> Hydrogenobyrinate (R05177, EC 5.4.99.61). Catalysed by precorrin-8X/cobalt-precorrin-8 methylmutase: cobH (CDVA01_1102).
10) Hydrogenobyrinate => Hydrogenobyrinate a,c diamide. Hydrogenobyrinate + 2 L-Glutamine + 2 ATP + 2 H2O <=> Hydrogenobyrinate a,c diamide + 2 Orthophosphate + 2 L-Glutamate + 2 ADP (R05224, EC 6.3.5.9). Catalysed by cobyrinic acid a,c-diamide synthase: CDVA01_1371.
11) Hydrogenobyrinate a,c diamide => Cob(II)yrinate a,c diamide. Hydrogenobyrinate a,c diamide + Cobalt ion + ATP + H2O <=> Cob(II)yrinate a,c diamide + Orthophosphate + ADP + H+ (R05227, EC 6.6.1.2). Catalysed by cobaltochelatase CobN: cobN (CDVA01_1100).

## Reaction sequence 4 (genes listed for only part of it)
1) L-Glutamate => L-Glutamyl-tRNA(Glu). tRNA(Glu) + L-Glutamate + ATP <=> L-Glutamyl-tRNA(Glu) + Diphosphate + AMP (R05578, EC 6.1.1.17). Catalysed by glutamyl-tRNA synthetase: gltS (CDVA01_0988), gltX (CDVA01_0153).
2) L-Glutamyl-tRNA(Glu) => (S)-4-Amino-5-oxopentanoate. Reaction R04109 (hemA), as in step 1 of reaction sequence 2.
3) (S)-4-Amino-5-oxopentanoate => 5-Aminolevulinate. Reaction R02272 (hemL), as in step 2 of reaction sequence 2.
4) 5-Aminolevulinate => Porphobilinogen. Reaction R00036 (hemB), as in step 3 of reaction sequence 2.
5) Porphobilinogen => Hydroxymethylbilane. Reaction R00084 (hemC), as in step 4 of reaction sequence 2.
6) Hydroxymethylbilane => Uroporphyrinogen III. Reaction R03165 (hemD), as in step 5 of reaction sequence 2.
7) Uroporphyrinogen III => Coproporphyrinogen III. Reaction R03197 (hemE), as in step 6 of reaction sequence 2.
8) Coproporphyrinogen III => Protoporphyrinogen IX. Reaction R03220 or R06895. No gene is listed for this step.
9) Protoporphyrinogen IX => Protoporphyrin. Protoporphyrinogen IX + 3 Oxygen <=> Protoporphyrin + 3 Hydrogen peroxide (R03222, EC 1.3.3.4). Catalysed by protoporphyrinogen/coproporphyrinogen III oxidase: hemG.
10) Protoporphyrin => Heme. Protoporphyrin + Fe2+ <=> Heme + 2 H+ (R00310, EC 4.98.1.1). Catalysed by protoporphyrin/coproporphyrin ferrochelatase: hemH.

## Further reactions
Cobalt-sirohydrochlorin => Cobalt-factor III. Cobalt-sirohydrochlorin + S-Adenosyl-L-methionine <=> Cobalt-factor III + S-Adenosyl-L-homocysteine (R05808, EC 2.1.1.151). Catalysed by precorrin-2 C20-methyltransferase / precorrin-3B C17-methyltransferase: cobIJ.
Cobalt-precorrin 4 => Cobalt-precorrin 5A. Cobalt-precorrin 4 + S-Adenosyl-L-methionine <=> Cobalt-precorrin 5A + S-Adenosyl-L-homocysteine (R05810, EC 2.1.1.271). Catalysed by precorrin-4/cobalt-precorrin-4 C11-methyltransferase: cobM.
Cobalt-precorrin 6 => Cobalt-dihydro-precorrin 6. Cobalt-precorrin 6 + NADH + H+ <=> Cobalt-dihydro-precorrin 6 + NAD+ (R05812, EC 1.3.1.106). Catalysed by precorrin-6A/cobalt-precorrin-6A reductase: cobK.
Cobalt-dihydro-precorrin 6 => Cobalt-precorrin 7. Cobalt-dihydro-precorrin 6 + S-Adenosyl-L-methionine <=> Cobalt-precorrin 7 + S-Adenosyl-L-homocysteine + CO2 (R07774, EC 2.1.1.196). Catalysed by precorrin-6B C5,15-methyltransferase / cobalt-precorrin-6B C5,C15-methyltransferase: cobL.
Cobalt-precorrin 7 => Cobalt-precorrin 8. Cobalt-precorrin 7 + S-Adenosyl-L-methionine <=> Cobalt-precorrin 8 + S-Adenosyl-L-homocysteine (R07775, EC 2.1.1.289). Catalysed by precorrin-6B C5,15-methyltransferase / cobalt-precorrin-6B C5,C15-methyltransferase: cobL.
Cobalt-precorrin 8 <=> Cobyrinate (R05814, EC 5.4.99.60). Catalysed by precorrin-8X/cobalt-precorrin-8 methylmutase: cobH.
Cobyrinate => Cob(II)yrinate a,c diamide. Cobyrinate + 2 L-Glutamine + 2 ATP + 2 H2O <=> Cob(II)yrinate a,c diamide + 2 L-Glutamate + 2 ADP + 2 Orthophosphate (R05815, EC 6.3.5.11). Catalysed by cobyrinic acid a,c-diamide synthase: CDVA01_1371.
Fe-coproporphyrin III => Heme. Fe-coproporphyrin III + 2 S-Adenosyl-L-methionine <=> Heme + 2 CO2 + 2 5'-Deoxyadenosine + 2 L-Methionine (R12002, EC 1.3.98.6). Catalysed by AdoMet-dependent heme synthase: CDVA01_1025.
Cob(I)yrinate a,c diamide => Adenosyl cobyrinate a,c diamide. Cob(I)yrinate a,c diamide + ATP <=> Adenosyl cobyrinate a,c diamide + Triphosphate (R05220, EC 2.5.1.17). Catalysed by cob(I)alamin adenosyltransferase: CDVA01_1734; cob(I)alamin adenosyltransferase: CDVA01_1372.
Uroporphyrinogen I => Coproporphyrinogen I. Uroporphyrinogen I <=> Coproporphyrinogen I + 4 CO2 (R04972, EC 4.1.1.37). Catalysed by uroporphyrinogen decarboxylase: hemE.
Protoporphyrin => Magnesium protoporphyrin. ATP + Protoporphyrin + Magnesium cation + H2O <=> ADP + Orthophosphate + Magnesium protoporphyrin + 2 H+ (R03877, EC 6.6.1.1). Catalysed by magnesium chelatase subunit I: chlI2 (CDVA01_1374).
Heme => Heme O. Heme + H2O + trans,trans-Farnesyl diphosphate <=> Heme O + Diphosphate (R07411, EC 2.5.1.141). Catalysed by heme o synthase: ctaB (CDVA01_1170).
Heme O => Heme A. Heme O + H2O + 2 Acceptor <=> Heme A + 2 Reduced acceptor (R07412, EC 1.17.99.9). Catalysed by heme a synthase: ctaA (CDVA01_1169).
Heme => Biliverdin + Fe2+. Heme + 6 Reduced ferredoxin + 3 Oxygen + 6 H+ <=> Biliverdin + Fe2+ + CO + 6 Oxidized ferredoxin + 3 H2O (R11579, EC 1.14.15.20). Catalysed by heme oxygenase (biliverdin-producing, ferredoxin): hmuO (CDVA01_1528).
Cob(I)alamin => Cobamide coenzyme. ATP + Cob(I)alamin <=> Triphosphate + Cobamide coenzyme (R01492, EC 2.5.1.17). Catalysed by cob(I)alamin adenosyltransferase: CDVA01_1734; cob(I)alamin adenosyltransferase: CDVA01_1372.
Cobinamide => Adenosyl cobinamide. ATP + Cobinamide <=> Triphosphate + Adenosyl cobinamide (R07268, EC 2.5.1.17). Catalysed by cob(I)alamin adenosyltransferase: CDVA01_1734; cob(I)alamin adenosyltransferase: CDVA01_1372.

## Compounds on the reference map, across all species
L-Glutamate; Heme; Glycine; L-Threonine; Cobamide coenzyme; 5-Aminolevulinate; Bilirubin; Biliverdin; Cytochrome c; Cob(II)alamin; Siroheme; Cob(I)alamin; Porphobilinogen; Aquacob(III)alamin; Hydroxymethylbilane; Uroporphyrinogen III; Protoporphyrinogen IX; Hemoglobin; Chlorophyllide; Protoporphyrin; Precorrin 2; Uroporphyrin III; 4,5-Dioxopentanoate; Cyanocobalamin; Protochlorophyllide; L-Glutamyl-tRNA(Glu); Transferrin[Fe(II)]2; Dimethylbenzimidazole; Transferrin[Fe(III)]2; (R)-1-Aminopropan-2-ol; Coproporphyrinogen III; Aminoimidazole ribotide; Magnesium protoporphyrin; (S)-4-Amino-5-oxopentanoate; D-1-Aminopropan-2-ol O-phosphate; Magnesium protoporphyrin monomethyl ester; N1-(5-Phospho-alpha-D-ribosyl)-5,6-dimethylbenzimidazole; Chlorophyll a; Chlorophyll b; Uroporphyrinogen I; Uroporphyrin I; Coproporphyrinogen I; Coproporphyrin I; Coproporphyrin III; Precorrin 3A; Cobyrinate; Cobinamide; alpha-Ribazole; Coenzyme F430; Sirohydrochlorin; Apoferritin; Apotransferrin; Oxyhemoglobin; Myoglobin; Cytochrome a; Catalase; Peroxidase; (3Z)-Phycocyanobilin; Bilirubin beta-diglucuronide; L-Urobilinogen; I-Urobilinogen; D-Urobilinogen; L-Urobilin; Urobilin; D-Urobilin; Pheophytin a; Bacteriopheophytin; (3Z)-Phycoerythrobilin; (3Z)-Phytochromobilin; Precorrin 6Y; Precorrin 6X; Hydrogenobyrinate; Precorrin 3B; Precorrin 4; Precorrin 8X; Precorrin 5; Hydrogenobyrinate a,c diamide; Cob(II)yrinate a,c diamide; Cob(I)yrinate a,c diamide; Adenosyl cobyrinate a,c diamide; Adenosyl cobyrinate hexaamide; Adenosyl cobinamide; Adenosyl cobinamide phosphate; Adenosine-GDP-cobinamide; Bacteriochlorophyll a; Bacteriochlorophyll b; Cobalt-sirohydrochlorin; Cobalt-precorrin 4; Cobalt-precorrin 6; Cobalt-dihydro-precorrin 6; Cobalt-precorrin 8; 15,16-Dihydrobiliverdin; 13(1)-Hydroxy-magnesium-protoporphyrin IX 13-monomethyl ester; 13(1)-Oxo-magnesium-protoporphyrin IX 13-monomethyl ester; Divinylprotochlorophyllide; Divinyl chlorophyllide a; Divinylchlorophyll a; Zn-Bacteriochlorophyll a; L-Threonine O-3-phosphate; Fe2+; Fe3+; Heme A; Heme O; Cobalt-precorrin 5A; Cobalt-precorrin 5B; Cobalt-precorrin 7; 7(1)-Hydroxychlorophyllide a; Chlorophyllide b; Cobalt-factor III; Pheophorbide a; Red chlorophyll catabolite; Pyropheophorbide a; Primary fluorescent chlorophyll catabolite; 7(1)-Hydroxychlorophyll a; 3-Vinylbacteriochlorophyllide a; 3-Hydroxyethylbacteriochlorophyllide a; 3-Hydroxyethylchlorophyllide a; Bacteriochlorophyllide a; Bacteriochlorophyllide b; 8-Ethyl-12-methyl-3-vinylbacteriochlorophyllide d; Bacteriochlorophyllide d; Bacteriochlorophyllide c; Bacteriochlorophyll d; Bacteriochlorophyll c; Ferritin; 5-Oxo-delta-bilirubin; Geranylgeranyl bacteriochlorophyllide a; Fe-coproporphyrin III; 8,12-Diethyl-3-vinylbacteriochlorophyllide d; 12-Ethyl-8-propyl-3-vinylbacteriochlorophyllide d; 12-Ethyl-8-isobutyl-3-vinylbacteriochlorophyllide d; 8-Ethyl-12-methylbacteriochlorophyllide d; 8,12-Diethylbacteriochlorophyllide d; 12-Ethyl-8-propylbacteriochlorophyllide d; 12-Ethyl-8-isobutylbacteriochlorophyllide d; Geranylgeranyl bacteriochlorophyllide b; Nickel-sirohydrochlorin; Nickel-sirohydrochlorin a,c-diamide; 15,17(3)-Seco-F430-17(3)-acid; Bacteriochlorophyllide e; Biliverdin-IX-delta; Biliverdin-IX-beta; 5-Hydroxybenzimidazole; 12,18-Didecarboxysiroheme; Dihydro-heme d1; Heme d1; 5-Methoxybenzimidazole; 5-Methoxy-6-methylbenzimidazole

The pathway described above: Porphyrin metabolism - Corynebacterium diphtheriae VA01
KEGG pathway cdv00860
Class: Metabolism > Metabolism of cofactors and vitamins

Porphyrins are a group of chemical compounds with the backbone ring structure consisting of four linked pyrrole units. Metal complexes of porphyrins, as well as those of corrinoids with the one-carbon shorter ring structure, play important biological roles. They include iron-containing heme, magnesium-containing chlorophyll, nickel-containing coenzyme F430 and cobalt-containing cobamide (such as vitamin B12 coenzyme) as shown in this map.

## Modules complete in this genome
Cobalamin biosynthesis, cobyrinate a,c-diamide => cobalamin (M00122)
Heme biosynthesis, bacteria, glutamyl-tRNA => coproporphyrin III => heme (M00926)

## Related pathways
Purine metabolism; Alanine, aspartate and glutamate metabolism; Glycine, serine and threonine metabolism; Riboflavin metabolism
